One subsystem of AGORA2 Bacteroides faecis MAJ27, a genome-scale metabolic model of Bacteroides faecis MAJ27, version 2.01: 15 reactions and 25 genes.

reaction | equation | compartment | EC | gene rule | PMID
arabinose-5-phosphate isomerase | D-ribulose 5-phosphate(2-) ⇌ D-Arabinose 5-phosphate | cytosol | 5.3.1.13 | g.23927.CDS.442 or (g.23927.CDS.470 or g.23927.CDS.958) | -
L-arabinose isomerase | L-arabinose ⇌ L-Ribulose | cytosol | 5.3.1.4 | g.23927.CDS.2820 or g.23927.CDS.2115 | -
D ribose aldose ketose isomerase | D-ribose ⇌ D-ribulose | cytosol | - | g.23927.CDS.3031 | -
glucuronate isomerase (D-glucuronate) | D-glucuronate ⇌ D-Fructuronate | cytosol | 5.3.1.12 | g.23927.CDS.3572 | -
Mannonate oxidoreductase | D-Mannonate + NAD+ ⇌ D-Fructuronate + H+ + NADH | cytosol | 1.1.1.57 | g.23927.CDS.2626 or g.23927.CDS.3273 | -
glucuronate isomerase (D-galacturonate) | D-Galacturonate ⇌ D-Tagaturonate | cytosol | 5.3.1.12 | g.23927.CDS.3572 | -
tagaturonate reductase | D-Altronate + NAD+ ⇌ H+ + NADH + D-Tagaturonate | cytosol | 1.1.1.58 | g.23927.CDS.2992 | -
lacaldehyde reductase (R-propane-1,2-diol forming) | H+ + (R)-lactaldehyde + NADH ⇌ (R)-propane-1,2-diol + NAD+ | cytosol | 1.1.1.77 | g.23927.CDS.1510 | -
D-mannonate hydrolyase | D-Mannonate → 2-Dehydro-3-deoxy-D-gluconate + H2O | cytosol | 4.2.1.8 | g.23927.CDS.2733 or g.23927.CDS.3558 | -
2-dehydro-3-deoxygluconokinase | 2-Dehydro-3-deoxy-D-gluconate + ATP → 2-Dehydro-3-deoxy-D-gluconate 6-phosphate + ADP + H+ | cytosol | 2.7.1.178, 2.7.1.45 | 1077285.3.peg.3679 | -
L-ribulose-5-phosphate 3-epimerase | L-Ribulose 5-phosphate ⇌ L-Xylulose 5-phosphate | cytosol | 5.1.3.22, 5.-.-.- | 1077285.3.1409_38.peg | -
L-ribulose-phosphate 4-epimerase | L-Ribulose 5-phosphate ⇌ D-xylulose 5-phosphate(2-) | cytosol | 5.1.3.4 | g.23927.CDS.1977 or g.23927.CDS.4586 | -
Rhamnulokinase | ATP + L-xylulose ⇌ ADP + H+ + L-Xylulose 1-phosphate | cytosol | 2.7.1.5 | g.23927.CDS.1799 | -
UDPglucoseNAD+ oxidoreductase | H2O + 2 NAD+ + UDPglucose ⇌ 3 H+ + 2 NADH + UDP-D-glucuronate | cytosol | 1.1.1.22 | g.23927.CDS.2987 or g.23927.CDS.4053 or g.23927.CDS.2838 or g.23927.CDS.417 or g.23927.CDS.2993 | -
xylose isomerase | aldehydo-D-xylose ⇌ D-xylulose | cytosol | 5.3.1.5 | g.23927.CDS.3870 or g.23927.CDS.4616 | -

Subsystem: Pentose and glucuronate interconversions